One subsystem of Path2Models BMID000000142534, a genome-scale metabolic model of Enterobacter cloacae subsp. dissolvens SDM: 27 reactions and 50 genes.
The model assigns no subsystems; reactions are grouped by the KEGG pathway of their KEGG reaction, so a group may be only a fragment of its pathway. Arrows are two-way because the pipeline did not curate directions.

1. D-fructose-1,6-bisphosphate D-glyceraldehyde-3-phosphate-lyase (glycerone-phosphate-forming), EC 4.1.2.13
   D-fructofuranose 1,6-bisphosphate(4-) ⇌ D-glyceraldehyde 3-phosphate + glycerone phosphate  (intracellular)
   Genes: A3UG_01665 or A3UG_15330 or A3UG_18735

2. ATP:glycerone phosphotransferase, EC 2.7.1.29
   H(+) + ADP + glycerone phosphate ⇌ ATP + glycerone  (intracellular)
   Genes: A3UG_20380

3. ATP:D-fructose-6-phosphate 1-phosphotransferase, EC 2.7.1.11
   H(+) + D-fructofuranose 1,6-bisphosphate(4-) + ADP ⇌ ATP + beta-D-fructofuranose 6-phosphate(2-)  (intracellular)
   Genes: A3UG_09140 or A3UG_22510 or A3UG_02470 or A3UG_22470

4. D-Fructose-1,6-bisphosphate 1-phosphohydrolase, EC 3.1.3.11
   H2O + D-fructofuranose 1,6-bisphosphate(4-) ⇌ beta-D-fructofuranose 6-phosphate(2-) + phosphate  (intracellular)
   Genes: A3UG_02470 or A3UG_22470 or A3UG_09140 or A3UG_22510

5. 3-Phosphoserine:2-oxoglutarate aminotransferase, EC 2.6.1.52
   2-oxoglutarate + O-phospho-L-serine ⇌ 3-phospho-hydroxypyruvate + L-glutamate  (intracellular)
   Genes: A3UG_07545

6. 3-Phospho-D-glycerate:NAD+ 2-oxidoreductase, EC 1.1.1.95
   H(+) + NADH(2-) + 3-phospho-hydroxypyruvate ⇌ 3-phospho-D-glycerate + NAD(+)  (intracellular)
   Genes: A3UG_18705 or A3UG_21680

7. 2-Phospho-D-glycerate 2,3-phosphomutase, EC 5.4.2.1, 5.4.2.4
   3-phospho-D-glycerate ⇌ 2-phospho-D-glycerate  (intracellular)
   Genes: A3UG_00810 or A3UG_03310 or A3UG_06615

8. 2-phospho-D-glycerate hydro-lyase (phosphoenolpyruvate-forming), EC 4.2.1.11
   H2O + phosphoenolpyruvate ⇌ 2-phospho-D-glycerate  (intracellular)
   Genes: A3UG_18095

9. (S)-malate:NAD+ oxidoreductase, EC 1.1.1.299, 1.1.1.37, 1.1.1.38
   H(+) + NADH(2-) + oxaloacetate ⇌ NAD(+) + (S)-malate  (intracellular)
   Genes: A3UG_20465

10. D-Glycerate:NAD+ 2-oxidoreductase, EC 1.1.1.26, 1.1.1.29, 1.1.1.79, 1.1.1.81
   H(+) + NADH(2-) + 3-hydroxypyruvate ⇌ D-glycerate + NAD(+)  (intracellular)
   Genes: A3UG_08240

11. Formate:NAD+ oxidoreductase, EC 1.2.1.2
   formate + NAD(+) ⇌ NADH(2-) + CO(2)  (intracellular)
   Genes: A3UG_01645 or A3UG_01650 or A3UG_09375 or A3UG_11745 or A3UG_11750 or A3UG_11755 or A3UG_22650 or A3UG_22655 or A3UG_22660 or A3UG_22665

12. phosphate:oxaloacetate carboxy-lyase (adding phosphate;phosphoenolpyruvate-forming), EC 4.1.1.31
   H(+) + oxaloacetate + phosphate ⇌ CO(2) + H2O + phosphoenolpyruvate  (intracellular)
   Genes: A3UG_22365 or A3UG_21190

13. pyruvate:ferredoxin 2-oxidoreductase (CoA-acetylating), EC 1.2.7.-, 1.2.7.1
   H(+) + CO(2) + reduced ferredoxin + acetyl-CoA(4-) ⇌ CoA + oxidized ferredoxin + pyruvate  (intracellular)
   Genes: A3UG_03795 or A3UG_03800 or A3UG_03805 or A3UG_07030 or A3UG_07525 or A3UG_19930 or A3UG_12140

14. ATP:pyruvate,water phosphotransferase, EC 2.7.9.2
   H2O + pyruvate + ATP ⇌ 2 H(+) + AMP + phosphoenolpyruvate + phosphate  (intracellular)
   Genes: A3UG_09295 or A3UG_09440 or A3UG_13910

15. formate:NADP+ oxidoreductase, EC 1.2.1.2, 1.2.1.43
   formate + NADP(+) ⇌ CO(2) + NADPH  (intracellular)
   Genes: A3UG_01645 or A3UG_01650 or A3UG_09375 or A3UG_11745 or A3UG_11750 or A3UG_11755 or A3UG_22650 or A3UG_22655 or A3UG_22660 or A3UG_22665

16. S-(hydroxymethyl)glutathione dehydrogenase, EC 1.-.-.-, 1.1.1.284
   H(+) + NADH(2-) + S-formylglutathionate(1-) ⇌ S-(hydroxymethyl)glutathione(1-) + NAD(+)  (intracellular)
   Genes: A3UG_10880

17. methanol:NAD+ oxidoreductase, EC 1.1.1.244
   H(+) + NADH(2-) + formaldehyde ⇌ methanol + NAD(+)  (intracellular)
   Genes: A3UG_04675 or A3UG_09095 or A3UG_22385

18. Methanol:oxygen oxidereductase, EC 1.1.3.13
   hydrogen peroxide + formaldehyde ⇌ methanol + dioxygen  (intracellular)
   Genes: A3UG_04675 or A3UG_09095 or A3UG_22385

19. methanol:ferricytochrome-c oxidoreductase, EC 1.1.2.7
   2 H(+) + 2 ferrocytochrome c + formaldehyde ⇌ methanol + 2 ferricytochrome c  (intracellular)
   Genes: A3UG_04675 or A3UG_09095 or A3UG_22385

20. O-phospho-L-serine phosphohydrolase, EC 3.1.3.2, 3.1.3.26, 3.1.3.3, 3.1.3.8
   H2O + O-phospho-L-serine ⇌ L-serine + phosphate  (intracellular)
   Genes: A3UG_03265

21. 5,10-Methylenetetrahydrofolate:glycine hydroxymethyltransferase, EC 2.1.2.1
   (6R)-5,10-methylenetetrahydrofolate + H2O + glycine ⇌ L-serine + (6S)-5,6,7,8-tetrahydrofolate  (intracellular)
   Genes: A3UG_17000 or A3UG_18665

22. 5,10-methylenetetrahydromethanopterin:glycine hydroxymethyltransferase, EC 2.1.2.-, 2.1.2.1
   H2O + glycine + 5,10-methylenetetrahydromethanopterin(3-) ⇌ L-serine + 5,6,7,8-tetrahydromethanopterin(3-)  (intracellular)
   Genes: A3UG_17000

23. L-Serine:glyoxylate aminotransferase, EC 2.6.1.45
   L-serine + glyoxylate ⇌ glycine + 3-hydroxypyruvate  (intracellular)
   Genes: A3UG_17000

24. acetyl-CoA:phosphate acetyltransferase, EC 2.3.1.8
   CoA + acetyl phosphate(2-) ⇌ acetyl-CoA(4-) + phosphate  (intracellular)
   Genes: A3UG_16090

25. Acetate:CoA ligase (AMP-forming), EC 6.2.1.1
   diphosphate(3-) + AMP + acetyl-CoA(4-) ⇌ CoA + acetate + ATP  (intracellular)
   Genes: A3UG_01625

26. ATP:acetate phosphotransferase, EC 2.7.2.1, 2.7.2.15
   acetyl phosphate(2-) + ADP ⇌ acetate + ATP  (intracellular)
   Genes: A3UG_16085

27. S-Formylglutathione hydrolase, EC 3.1.2.12
   H2O + S-formylglutathionate(1-) ⇌ H(+) + formate + glutathione  (intracellular)
   Genes: A3UG_15615

Genes: A3UG_01665, A3UG_15330, A3UG_18735, A3UG_18095, A3UG_00810, A3UG_03310, A3UG_06615, A3UG_09140, A3UG_22510, A3UG_02470, A3UG_22470, A3UG_01625, A3UG_20465, A3UG_18705, A3UG_21680, A3UG_07545, A3UG_03265, A3UG_17000, A3UG_18665, A3UG_08240, A3UG_16090, A3UG_16085, A3UG_20380, A3UG_22365, A3UG_21190, A3UG_09295, A3UG_09440, A3UG_13910, A3UG_01645, A3UG_01650, A3UG_09375, A3UG_11745, A3UG_11750, A3UG_11755, A3UG_22650, A3UG_22655, A3UG_22660, A3UG_22665, A3UG_15615, A3UG_10880, A3UG_04675, A3UG_09095, A3UG_22385, A3UG_03795, A3UG_03800, A3UG_03805, A3UG_07030, A3UG_07525, A3UG_19930, A3UG_12140

Subsystem: Methane metabolism